Redox Metabolism in an organism or community that the file does not name
Subsystem of SRR9205642.asm1 (Gibbons-Lab/2021_microbiome_course_data), a genome-scale metabolic model of an organism or community that the file does not name. It holds 5 reactions and 5 genes.
The model file names no subsystems; reactions are grouped by the subsystem or pathway that their identifiers have in BiGG, VMH, KEGG or MetaCyc, so a group may be only a fragment of its pathway.

- Formaldehyde + H2O + NAD+ -> Formate + 2 H+ + NADH in the cytosol. Aldehyde dehydrogenase  formaldehyde  NAD (EC 1.2.1.46), encoded by k141_34_132.
- 2 H+ [cytosol] + Menaquinol 8 [cytosol] + 0.5 O2 [cytosol] -> H2O [cytosol] + 2 H+ [extracellular space] + Menaquinone 8 [cytosol]. CYTBD2, encoded by k141_37_153.
- Ethanolamine + Reduced FMN + O2 -> Acetaldehyde + FMN C17H19N4O9P + Nitrite + 6 H+ in the cytosol. Nitronate Monooxygenase, encoded by k141_34_6.
- Carboxymycobactin T (R=8 carbon, final carbon is carboxyl group) [cytosol] + Iron (Fe3+) [extracellular space] -> Iron(III) chelated carboxymycobactin T (R=8 carbon, final carbon is carboxyl group) [cytosol]. CMCBTFL, encoded by k141_37_413 and k141_37_414.
- Iron(III) chelated carboxymycobactin T (R=8 carbon, final carbon is carboxyl group) -> Carboxymycobactin T (R=8 carbon, final carbon is carboxyl group) + Iron (Fe3+) + H+ in the cytosol. CMCBTFU, encoded by k141_37_413 and k141_37_414.